A KEGG organism pathway
Organism: Sulfitobacter sp. JL08 (Prokaryotes > Bacteria > Alphaproteobacteria > Sulfitobacter)
Derived from the reference map by orthology, which does not show that the pathway is active here.

Genes:
- C1J05_08515: flagellar motor switch protein FliG [K02410]
- C1J05_20870: hypothetical protein [K02414]
- C1J05_08025: flagellar motor switch protein FliM [K02416]
- C1J05_20875: hypothetical protein [K02389]
- C1J05_20850: flagellar biosynthesis protein FlgE [K02390]
- C1J05_20865: hypothetical protein [K02395]
- C1J05_16915: flagellar motor protein [K02557]
- C1J05_20845: chemotaxis protein MotB [K02557]
- C1J05_14540: RNA polymerase sigma factor RpoD [K03086]

This pathway is Flagellar assembly - Sulfitobacter sp. JL08.
KEGG pathway suli02040
Class: Cellular Processes > Cell motility
